One subsystem of Path2Models BMID000000140703, a genome-scale metabolic model of Rhodopseudomonas palustris (strain HaA2): 6 reactions and 12 genes.
The model assigns no subsystems; reactions are grouped by the KEGG pathway of their KEGG reaction, so a group may be only a fragment of its pathway. Arrows are two-way because the pipeline did not curate directions.

1. taurine:ferricytochrome-c oxidoreductase (deaminating), EC 1.4.2.-
   H2O + 2 ferricytochrome c + taurine <=> 2 H(+) + NH4(+) + sulfoacetaldehyde + 2 ferrocytochrome c  (intracellular)
   Genes: RPB_0139
   KEGG R01685

2. L-glutamate:NAD+ oxidoreductase (deaminating), EC 1.4.1.2, 1.4.1.3, 1.4.1.4
   H2O + NAD(+) + L-glutamate <=> H(+) + NADH(2-) + NH4(+) + 2-oxoglutarate  (intracellular)
   Genes: RPB_0850 or RPB_1297 or RPB_4530 or RPB_4531
   KEGG R00243

3. L-Alanine:NAD+ oxidoreductase (deaminating), EC 1.4.1.1
   H2O + L-alanine zwitterion + NAD(+) <=> H(+) + NADH(2-) + NH4(+) + pyruvate  (intracellular)
   Genes: RPB_4629
   KEGG R00396

4. (5-L-glutamyl)-peptide:taurine 5-glutamyltransferase, EC 2.3.2.2
   taurine + (5-L-Glutamyl)-peptide <=> a peptide + 5-Glutamyl-taurine  (intracellular)
   Genes: RPB_0082 or RPB_4227 or RPB_4650
   KEGG R01687

5. ATP:acetate phosphotransferase, EC 2.7.2.1, 2.7.2.15
   acetyl phosphate(2-) + ADP <=> acetate + ATP  (intracellular)
   Genes: RPB_1027 or MetaCyc_GHF1_1042_MONOMER
   KEGG R00315

6. acetyl-CoA:phosphate acetyltransferase, EC 2.3.1.8
   CoA + acetyl phosphate(2-) <=> acetyl-CoA(4-) + phosphate  (intracellular)
   Genes: MetaCyc_GHF1_1041_MONOMER
   KEGG R00230

Subsystem: Taurine and hypotaurine metabolism